Benzoate degradation in Taylorella equigenitalis (strain MCE9)
Subsystem of Path2Models BMID000000142020, a genome-scale metabolic model of Taylorella equigenitalis (strain MCE9). It holds 1 reaction and 1 gene.
The model assigns no subsystems; reactions are grouped by the KEGG pathway of their KEGG reaction, so a group may be only a fragment of its pathway. Arrows are two-way because the pipeline did not curate directions.

1. 4-Hydroxybenzoyl-CoA hydrolase, EC 3.1.2.23
   H2O + 4-hydroxybenzoyl-CoA(4-) ⇌ H(+) + CoA + 4-hydroxybenzoate  (intracellular)
   Genes: MetaCyc_GHXS_986_MONOMER